BP (cumbof/muODE): L-homoserine biosynthesis
Organism: an organism or community that the file does not name
4 reactions and 2 genes.

reaction | equation | compartment | EC | gene rule | PMID
ATP:L-aspartate 4-phosphotransferase | ATP + L-Aspartate ⇌ ADP + 4-Phospho-L-aspartate | cytosol | 2.7.2.4 | - | -
L-Aspartate-4-semialdehyde:NADP+ oxidoreductase (phosphorylating) | Phosphate + NADP + L-Aspartate4-semialdehyde ⇌ H+ + NADPH + 4-Phospho-L-aspartate | cytosol | 1.2.1.11 | ABXX02000001_1_467 | -
L-Homoserine:NAD+ oxidoreductase | H+ + NADH + L-Aspartate4-semialdehyde → NAD + L-Homoserine | cytosol | 1.1.1.3 | ABXX02000005_1_90 | -
L-Homoserine:NADP+ oxidoreductase | H+ + NADPH + L-Aspartate4-semialdehyde → NADP + L-Homoserine | cytosol | 1.1.1.3 | ABXX02000005_1_90 | -